A KEGG organism pathway
Organism: Keratinibaculum paraultunense (Prokaryotes > Bacteria > other Bacillota > Keratinibaculum)
Projected from a reference pathway through KEGG orthologs, so not all of it need apply to this organism.

Reaction sequence 1
1. D-Fructose 6-phosphate + D-Glyceraldehyde 3-phosphate <=> D-Erythrose 4-phosphate + D-Xylulose 5-phosphate (R01067, EC 2.2.1.1). Catalysed by transketolase: JL105_01505, JL105_01510.
2. D-Erythrose 4-phosphate + D-Fructose 6-phosphate <=> Sedoheptulose 7-phosphate + D-Glyceraldehyde 3-phosphate. Sedoheptulose 7-phosphate + D-Glyceraldehyde 3-phosphate <=> D-Erythrose 4-phosphate + D-Fructose 6-phosphate (R08575, EC 2.2.1.2). Catalysed by transaldolase: fsa (JL105_08380).
3. Sedoheptulose 7-phosphate + D-Glyceraldehyde 3-phosphate <=> D-Ribose 5-phosphate + D-Xylulose 5-phosphate (R01641, EC 2.2.1.1). Catalysed by transketolase: JL105_01505, JL105_01510.
4. D-Xylulose 5-phosphate <=> D-Ribulose 5-phosphate. D-Ribulose 5-phosphate <=> D-Xylulose 5-phosphate (R01529, EC 5.1.3.1). Catalysed by ribulose-phosphate 3-epimerase: JL105_05670.
5. D-Ribulose 5-phosphate <=> D-Ribose 5-phosphate. D-Ribose 5-phosphate <=> D-Ribulose 5-phosphate (R01056, EC 5.3.1.6). Catalysed by ribose 5-phosphate isomerase B: rpiB (JL105_08315).

Reaction sequence 2
1. Acetyl-CoA <=> Acetyl phosphate. Acetyl-CoA + Orthophosphate <=> CoA + Acetyl phosphate (R00230, EC 2.3.1.8). Catalysed by putative phosphotransacetylase: JL105_04260.
2. Acetyl phosphate <=> Acetate. ATP + Acetate <=> ADP + Acetyl phosphate (R00315, EC 2.7.2.1). Catalysed by acetate kinase: JL105_05595.

Reaction sequence 3 (genes listed for only part of it)
1. CO2 + D-Ribulose 1,5-bisphosphate <=> 3-Phospho-D-glycerate. Reaction R00024. No gene is listed for this step.
2. 3-Phospho-D-glycerate <=> 3-Phospho-D-glyceroyl phosphate. ATP + 3-Phospho-D-glycerate <=> ADP + 3-Phospho-D-glyceroyl phosphate (R01512, EC 2.7.2.3). Catalysed by phosphoglycerate kinase: JL105_02770.
3. 3-Phospho-D-glyceroyl phosphate <=> D-Glyceraldehyde 3-phosphate. D-Glyceraldehyde 3-phosphate + Orthophosphate + NAD+ <=> 3-Phospho-D-glyceroyl phosphate + NADH + H+ (R01061, EC 1.2.1.12). Catalysed by glyceraldehyde 3-phosphate dehydrogenase (phosphorylating): gap (JL105_02765).
4. D-Glyceraldehyde 3-phosphate <=> Glycerone phosphate (R01015, EC 5.3.1.1). Catalysed by triosephosphate isomerase (TIM): JL105_02775.
5. D-Glyceraldehyde 3-phosphate + Glycerone phosphate <=> D-Fructose 1,6-bisphosphate. D-Fructose 1,6-bisphosphate <=> Glycerone phosphate + D-Glyceraldehyde 3-phosphate (R01068, EC 4.1.2.13). Catalysed by fructose-bisphosphate aldolase, class II: JL105_08385.
6. D-Fructose 1,6-bisphosphate <=> D-Fructose 6-phosphate. D-Fructose 1,6-bisphosphate + H2O <=> D-Fructose 6-phosphate + Orthophosphate (R00762, EC 3.1.3.11). Catalysed by fructose-1,6-bisphosphatase II: glpX (JL105_08370), glpX (JL105_08375).
7. D-Fructose 6-phosphate + D-Glyceraldehyde 3-phosphate <=> D-Erythrose 4-phosphate + D-Xylulose 5-phosphate. Reaction R01067 (JL105_01505, JL105_01510), as in step 1 of reaction sequence 1.
8. D-Erythrose 4-phosphate + Glycerone phosphate <=> Sedoheptulose 1,7-bisphosphate. Sedoheptulose 1,7-bisphosphate <=> Glycerone phosphate + D-Erythrose 4-phosphate (R01829, EC 4.1.2.13). Catalysed by fructose-bisphosphate aldolase, class II: JL105_08385.
9. From the product of step 7: D-Erythrose 4-phosphate + D-Fructose 6-phosphate <=> Sedoheptulose 7-phosphate + D-Glyceraldehyde 3-phosphate. Reaction R08575 (fsa), as in step 2 of reaction sequence 1.
10. From the product of step 8: Sedoheptulose 1,7-bisphosphate <=> Sedoheptulose 7-phosphate. Reaction R01845. No gene is listed for this step.
11. Sedoheptulose 7-phosphate + D-Glyceraldehyde 3-phosphate <=> D-Ribose 5-phosphate + D-Xylulose 5-phosphate. Reaction R01641 (JL105_01505, JL105_01510), as in step 3 of reaction sequence 1.
12. D-Ribose 5-phosphate <=> D-Ribulose 5-phosphate. Reaction R01056 (rpiB), as in step 5 of reaction sequence 1.
13. From the product of step 11: D-Xylulose 5-phosphate <=> D-Ribulose 5-phosphate. Reaction R01529 (JL105_05670), as in step 4 of reaction sequence 1.
14. D-Ribulose 5-phosphate <=> D-Ribulose 1,5-bisphosphate. Reaction R01523. No gene is listed for this step.

Reaction sequence 4 (genes listed for only part of it)
1. beta-D-Glucose 6-phosphate <=> D-Glucono-1,5-lactone 6-phosphate. Reaction R02736 or R10907. No gene is listed for this step.
2. D-Glucono-1,5-lactone 6-phosphate <=> 6-Phospho-D-gluconate. Reaction R02035. No gene is listed for this step.
3. 6-Phospho-D-gluconate <=> D-Ribulose 5-phosphate. Reaction R01528 or R10221. No gene is listed for this step.
4. D-Ribulose 5-phosphate <=> D-Xylulose 5-phosphate. Reaction R01529 (JL105_05670), as in step 4 of reaction sequence 1.
5. From the product of step 3: D-Ribulose 5-phosphate <=> D-Ribose 5-phosphate. Reaction R01056 (rpiB), as in step 5 of reaction sequence 1.
6. D-Ribose 5-phosphate + D-Xylulose 5-phosphate <=> Sedoheptulose 7-phosphate + D-Glyceraldehyde 3-phosphate. Reaction R01641 (JL105_01505, JL105_01510), as in step 3 of reaction sequence 1.
7. Sedoheptulose 7-phosphate + D-Glyceraldehyde 3-phosphate <=> D-Erythrose 4-phosphate + D-Fructose 6-phosphate. Reaction R08575 (fsa), as in step 2 of reaction sequence 1.
8. D-Erythrose 4-phosphate + D-Xylulose 5-phosphate <=> D-Fructose 6-phosphate + D-Glyceraldehyde 3-phosphate. Reaction R01067 (JL105_01505, JL105_01510), as in step 1 of reaction sequence 1.
9. D-Fructose 6-phosphate <=> alpha-D-Glucose 6-phosphate. alpha-D-Glucose 6-phosphate <=> D-Fructose 6-phosphate (R13199, EC 5.3.1.9). Catalysed by glucose-6-phosphate isomerase: JL105_09975.
10. alpha-D-Glucose 6-phosphate <=> beta-D-Glucose 6-phosphate (R02739, EC 5.3.1.9). Catalysed by glucose-6-phosphate isomerase: JL105_09975.

Reaction sequence 5 (genes listed for only part of it)
1. CO2 <=> CO. Reaction R07157. No gene is listed for this step.
2. From the substrate of step 1: CO2 <=> Formate. Formate + NADP+ <=> CO2 + NADPH + H+ (R00134, EC 1.17.1.10). Catalysed by formate dehydrogenase (NADP+) alpha subunit: fdhF (JL105_10655).
3. Formate + Tetrahydrofolate <=> 10-Formyltetrahydrofolate. Tetrahydrofolate + Formate + ATP <=> ADP + Orthophosphate + 10-Formyltetrahydrofolate (R00943, EC 6.3.4.3). Catalysed by formate--tetrahydrofolate ligase: JL105_02165.
4. 10-Formyltetrahydrofolate <=> 5,10-Methenyltetrahydrofolate. 5,10-Methenyltetrahydrofolate + H2O <=> 10-Formyltetrahydrofolate + H+ (R01655, EC 3.5.4.9). Catalysed by methylenetetrahydrofolate dehydrogenase (NADP+) / methenyltetrahydrofolate cyclohydrolase: JL105_04135.
5. 5,10-Methenyltetrahydrofolate <=> 5,10-Methylenetetrahydrofolate. 5,10-Methylenetetrahydrofolate + NADP+ <=> 5,10-Methenyltetrahydrofolate + NADPH (R01220, EC 1.5.1.5). Catalysed by methylenetetrahydrofolate dehydrogenase (NADP+) / methenyltetrahydrofolate cyclohydrolase: JL105_04135.
6. 5,10-Methylenetetrahydrofolate <=> 5-Methyltetrahydrofolate. 5-Methyltetrahydrofolate + NAD+ <=> 5,10-Methylenetetrahydrofolate + NADH + H+ (R07168, EC 1.5.1.54). Catalysed by methylenetetrahydrofolate reductase (NADH): metF (JL105_06545).
7. CO + 5-Methyltetrahydrofolate <=> Tetrahydrofolate + Acetyl-CoA. Reaction R02289 then R08433 or R10243. No gene is listed for this step.

Further reactions
  (S)-Methylmalonyl-CoA <=> (R)-Methylmalonyl-CoA. (R)-Methylmalonyl-CoA <=> (S)-Methylmalonyl-CoA (R02765, EC 5.1.99.1). Catalysed by methylmalonyl-CoA/ethylmalonyl-CoA epimerase: mce (JL105_09830).
  (R)-Methylmalonyl-CoA <=> Succinyl-CoA (R00833, EC 5.4.99.2). Catalysed by methylmalonyl-CoA mutase, N-terminal domain: JL105_09845; methylmalonyl-CoA mutase, C-terminal domain: JL105_09840.
  Acetoacetyl-CoA <=> Acetyl-CoA. 2 Acetyl-CoA <=> CoA + Acetoacetyl-CoA (R00238, EC 2.3.1.9). Catalysed by acetyl-CoA C-acetyltransferase: JL105_10385.
  Catechol <=> 2-Hydroxymuconate semialdehyde. Catechol + Oxygen <=> 2-Hydroxymuconate semialdehyde (R00816, EC 1.13.11.2). Catalysed by catechol 2,3-dioxygenase: JL105_08540.
  4-Methylcatechol <=> 2-Hydroxy-5-methyl-cis,cis-muconic semialdehyde. 4-Methylcatechol + Oxygen <=> 2-Hydroxy-5-methyl-cis,cis-muconic semialdehyde (R05295, EC 1.13.11.2). Catalysed by catechol 2,3-dioxygenase: JL105_08540.
  Acetyl-CoA <=> Pyruvate. 2 Reduced ferredoxin + Acetyl-CoA + CO2 + 2 H+ <=> 2 Oxidized ferredoxin + Pyruvate + CoA (R01196, EC 1.2.7.1, 1.2.7.11). Catalysed by 2-oxoglutarate/2-oxoacid ferredoxin oxidoreductase subunit alpha: JL105_04945, JL105_09120; 2-oxoglutarate/2-oxoacid ferredoxin oxidoreductase subunit beta: JL105_04950, JL105_09115; pyruvate-ferredoxin/flavodoxin oxidoreductase: nifJ (JL105_07910).
  Acetyl-CoA <=> Pyruvate. Pyruvate + CoA + Oxidized flavodoxin <=> Acetyl-CoA + CO2 + Reduced flavodoxin (R10866, EC 1.2.8.1). Catalysed by pyruvate-ferredoxin/flavodoxin oxidoreductase: nifJ.
  Pyruvate <=> Phosphoenolpyruvate. ATP + Pyruvate + H2O <=> AMP + Phosphoenolpyruvate + Orthophosphate (R00199, EC 2.7.9.2). Catalysed by pyruvate, water dikinase: ppsA (JL105_06660).
  Pyruvate <=> Oxaloacetate. ATP + Pyruvate + HCO3- <=> ADP + Orthophosphate + Oxaloacetate (R00344, EC 6.4.1.1). Catalysed by pyruvate carboxylase: JL105_06430.
  Succinyl-CoA <=> 2-Oxoglutarate. 2 Reduced ferredoxin + Succinyl-CoA + CO2 + 2 H+ <=> 2 Oxidized ferredoxin + 2-Oxoglutarate + CoA (R01197, EC 1.2.7.11, 1.2.7.3). Catalysed by 2-oxoglutarate/2-oxoacid ferredoxin oxidoreductase subunit alpha: JL105_04945, JL105_09120; 2-oxoglutarate/2-oxoacid ferredoxin oxidoreductase subunit beta: JL105_04950, JL105_09115; 2-oxoglutarate ferredoxin oxidoreductase subunit delta: JL105_04940, JL105_09125; 2-oxoglutarate ferredoxin oxidoreductase subunit gamma: JL105_04955, JL105_09110.
  (2S)-Ethylmalonyl-CoA <=> (2R)-Ethylmalonyl-CoA (R09979, EC 5.1.99.1). Catalysed by methylmalonyl-CoA/ethylmalonyl-CoA epimerase: mce.
  2-Oxoglutarate <=> L-Glutamate. L-Glutamate + NADP+ + H2O <=> 2-Oxoglutarate + Ammonia + NADPH + H+ (R00248, EC 1.4.1.13). Catalysed by glutamate synthase (NADPH) small chain: gltA (JL105_06265).
  Glycine <=> L-Serine. 5,10-Methylenetetrahydrofolate + Glycine + H2O <=> Tetrahydrofolate + L-Serine (R00945, EC 2.1.2.1). Catalysed by glycine hydroxymethyltransferase: JL105_05835.
  2-Phospho-D-glycerate <=> Phosphoenolpyruvate. 2-Phospho-D-glycerate <=> Phosphoenolpyruvate + H2O (R00658, EC 4.2.1.11). Catalysed by enolase 1/2/3: eno (JL105_02785).
  (3S)-3-Hydroxyadipyl-CoA <=> 3-Oxoadipyl-CoA. (3S)-3-Hydroxyadipyl-CoA + NAD+ <=> 3-Oxoadipyl-CoA + NADH + H+ (R06941, EC 1.1.1.157). Catalysed by 3-hydroxybutyryl-CoA dehydrogenase: JL105_09965.
  L-Aspartate <=> 4-Phospho-L-aspartate. ATP + L-Aspartate <=> ADP + 4-Phospho-L-aspartate (R00480, EC 2.7.2.4). Catalysed by aspartate kinase: JL105_00485, dapG (JL105_05160).
  4-Phospho-L-aspartate <=> L-Aspartate 4-semialdehyde. L-Aspartate 4-semialdehyde + Orthophosphate + NADP+ <=> 4-Phospho-L-aspartate + NADPH + H+ (R02291, EC 1.2.1.11). Catalysed by aspartate-semialdehyde dehydrogenase: JL105_03220.
  D-Fructose 6-phosphate <=> D-Fructose 1,6-bisphosphate. ATP + D-Fructose 6-phosphate <=> ADP + D-Fructose 1,6-bisphosphate (R00756, EC 2.7.1.11). Catalysed by 6-phosphofructokinase 1: pfkA (JL105_07820).
  Acetaldehyde <=> Acetate. Acetaldehyde + NAD+ + H2O <=> Acetate + NADH + H+ (R00710, EC 1.2.1.3). Catalysed by aldehyde dehydrogenase (NAD+): JL105_10425.
  Pyruvate <=> Phosphoenolpyruvate. ATP + Pyruvate <=> ADP + Phosphoenolpyruvate (R00200, EC 2.7.1.40). Catalysed by pyruvate kinase: pyk (JL105_07815).
  Pyruvate <=> Acetyl-CoA. Pyruvate + CoA + NAD+ <=> Acetyl-CoA + CO2 + NADH + H+ (R00209, EC 1.2.1.104). Catalysed by dihydrolipoyl dehydrogenase: lpdA (JL105_09305).
  (S)-3-Hydroxybutanoyl-CoA <=> Acetoacetyl-CoA. (S)-3-Hydroxybutanoyl-CoA + NADP+ <=> Acetoacetyl-CoA + NADPH + H+ (R01976, EC 1.1.1.157). Catalysed by 3-hydroxybutyryl-CoA dehydrogenase: JL105_09965.
  L-Glutamate <=> L-Glutamine. 2 L-Glutamate + NADP+ <=> L-Glutamine + 2-Oxoglutarate + NADPH + H+ (R00114, EC 1.4.1.13). Catalysed by glutamate synthase (NADPH) small chain: gltA.
  L-Glutamate <=> 2-Oxoglutarate. L-Glutamate + NAD+ + H2O <=> 2-Oxoglutarate + Ammonia + NADH + H+ (R00243, EC 1.4.1.2). Catalysed by glutamate dehydrogenase: JL105_01915.
  2-Oxoglutarate <=> Succinyl-CoA. 2-Oxoglutarate + CoA + NAD+ <=> Succinyl-CoA + CO2 + NADH + H+ (R08549, EC 1.2.1.105). Catalysed by dihydrolipoyl dehydrogenase: lpdA.
  L-Glutamyl-tRNA(Glu) <=> (S)-4-Amino-5-oxopentanoate. L-Glutamyl-tRNA(Glu) + NADPH + H+ <=> (S)-4-Amino-5-oxopentanoate + tRNA(Glu) + NADP+ (R04109, EC 1.2.1.70). Catalysed by glutamyl-tRNA reductase: JL105_10235.
  (S)-4-Amino-5-oxopentanoate <=> 5-Aminolevulinate. 5-Aminolevulinate <=> (S)-4-Amino-5-oxopentanoate (R02272, EC 5.4.3.8). Catalysed by glutamate-1-semialdehyde 2,1-aminomutase: hemL (JL105_10210).
  5-Aminolevulinate <=> Porphobilinogen. 2 5-Aminolevulinate <=> Porphobilinogen + 2 H2O (R00036, EC 4.2.1.24). Catalysed by porphobilinogen synthase: hemB (JL105_10215).
  Porphobilinogen <=> Hydroxymethylbilane. 4 Porphobilinogen + H2O <=> Hydroxymethylbilane + 4 Ammonia (R00084, EC 2.5.1.61). Catalysed by hydroxymethylbilane synthase: hemC (JL105_10225).
  Hydroxymethylbilane <=> Uroporphyrinogen III. Hydroxymethylbilane <=> Uroporphyrinogen III + H2O (R03165, EC 4.2.1.75). Catalysed by uroporphyrinogen III methyltransferase / synthase: cobA (JL105_10220).
  Uroporphyrinogen III <=> Precorrin 2. 2 S-Adenosyl-L-methionine + Uroporphyrinogen III <=> 2 S-Adenosyl-L-homocysteine + Precorrin 2 (R03194, EC 2.1.1.107). Catalysed by uroporphyrinogen III methyltransferase / synthase: cobA.
  D-Ribose 5-phosphate <=> 5-Phospho-alpha-D-ribose 1-diphosphate. ATP + D-Ribose 5-phosphate <=> AMP + 5-Phospho-alpha-D-ribose 1-diphosphate (R01049, EC 2.7.6.1). Catalysed by ribose-phosphate pyrophosphokinase: JL105_09940.
  Glutaconyl-1-CoA <=> Crotonoyl-CoA. Glutaconyl-1-CoA <=> Crotonoyl-CoA + CO2 (R03028, EC 1.3.8.6, 7.2.4.5). Catalysed by carboxybiotin decarboxylase: JL105_09810; glutaconyl-CoA/methylmalonyl-CoA decarboxylase subunit gamma: JL105_09815; glutaconyl-CoA/methylmalonyl-CoA decarboxylase subunit delta: JL105_09820.
  L-Serine <=> O-Acetyl-L-serine. L-Serine + Acetyl-CoA <=> O-Acetyl-L-serine + CoA (R00586, EC 2.3.1.30). Catalysed by serine O-acetyltransferase: cysE (JL105_03150).
  Hydrogen sulfide + O-Acetyl-L-serine <=> Acetate + L-Cysteine. O-Acetyl-L-serine + Hydrogen sulfide <=> L-Cysteine + Acetate (R00897, EC 2.5.1.47). Catalysed by cysteine synthase: cysK (JL105_03145).
  L-Serine <=> 5,10-Methylenetetrahydromethanopterin. L-Serine + 5,6,7,8-Tetrahydromethanopterin <=> 5,10-Methylenetetrahydromethanopterin + Glycine + H2O (R09099, EC 2.1.2.1). Catalysed by glycine hydroxymethyltransferase: JL105_05835.
  2-Phospho-D-glycerate <=> 3-Phospho-D-glycerate (R01518, EC 5.4.2.12). Catalysed by 2,3-bisphosphoglycerate-independent phosphoglycerate mutase: JL105_02780.
  alpha-D-Glucose 6-phosphate <=> beta-D-Fructose 6-phosphate (R02740, EC 5.3.1.9). Catalysed by glucose-6-phosphate isomerase: JL105_09975.
  2,3-Dihydroxytoluene <=> 2-Hydroxy-6-keto-2,4-heptadienoate. 2,3-Dihydroxytoluene + Oxygen <=> 2-Hydroxy-6-keto-2,4-heptadienoate (R04089, EC 1.13.11.2). Catalysed by catechol 2,3-dioxygenase: JL105_08540.
  L-Aspartate 4-semialdehyde <=> (2S,4S)-4-Hydroxy-2,3,4,5-tetrahydrodipicolinate. L-Aspartate 4-semialdehyde + Pyruvate <=> (2S,4S)-4-Hydroxy-2,3,4,5-tetrahydrodipicolinate + H2O (R10147, EC 4.3.3.7). Catalysed by 4-hydroxy-tetrahydrodipicolinate synthase: JL105_03215.
  Acrylic acid <=> Acrylamide. Acrylic acid + Ammonia <=> Acrylamide + H2O (R05551, EC 3.5.1.4). Catalysed by amidase: JL105_08155.
  3'-Phosphoadenylyl sulfate <=> Adenylyl sulfate. 3'-Phosphoadenylyl sulfate + H2O <=> Adenylyl sulfate + Orthophosphate (R00508, EC 3.1.3.7). Catalysed by bifunctional oligoribonuclease and PAP phosphatase NrnA: JL105_05200.
  Carbamoyl phosphate <=> Ammonia + CO2. ATP + Ammonia + HCO3- <=> ADP + Carbamoyl phosphate + H2O (R00150, EC 2.7.2.2). Catalysed by carbamate kinase: arcC (JL105_04120).
  O-Phospho-L-serine <=> L-Serine. O-Phospho-L-serine + H2O <=> L-Serine + Orthophosphate (R00582, EC 3.1.3.3). Catalysed by phosphoserine phosphatase: JL105_04965.
  D-Fructose 1-phosphate <=> Glycerone phosphate. D-Fructose 1-phosphate <=> Glycerone phosphate + D-Glyceraldehyde (R02568, EC 4.1.2.13). Catalysed by fructose-bisphosphate aldolase, class II: JL105_08385.
  beta-D-Glucose <=> beta-D-Glucose 6-phosphate. ATP + beta-D-Glucose <=> ADP + beta-D-Glucose 6-phosphate (R01600, EC 2.7.1.2). Catalysed by glucokinase: JL105_07255.
  alpha-D-Glucose <=> alpha-D-Glucose 6-phosphate. ATP + alpha-D-Glucose <=> ADP + alpha-D-Glucose 6-phosphate (R01786, EC 2.7.1.2). Catalysed by glucokinase: JL105_07255.
  D-Glucose 1-phosphate <=> alpha-D-Glucose 6-phosphate (R00959, EC 5.4.2.2). Catalysed by phosphoglucomutase: JL105_06290.
  Butanoyl-CoA <=> Crotonoyl-CoA. Butanoyl-CoA + FAD <=> FADH2 + Crotonoyl-CoA (R01175, EC 1.3.8.1). Catalysed by butyryl-CoA dehydrogenase: JL105_01865.
  L-Homoserine <=> L-Aspartate 4-semialdehyde. L-Homoserine + NAD+ <=> L-Aspartate 4-semialdehyde + NADH + H+ (R01773, EC 1.1.1.3). Catalysed by homoserine dehydrogenase: JL105_06550.
  L-Homoserine <=> L-Aspartate 4-semialdehyde. L-Homoserine + NADP+ <=> L-Aspartate 4-semialdehyde + NADPH + H+ (R01775, EC 1.1.1.3). Catalysed by homoserine dehydrogenase: JL105_06550.
  L-Homoserine <=> O-Succinyl-L-homoserine. Succinyl-CoA + L-Homoserine <=> CoA + O-Succinyl-L-homoserine (R01777, EC 2.3.1.46). Catalysed by homoserine O-succinyltransferase/O-acetyltransferase: JL105_06555.
  N-Succinyl-LL-2,6-diaminoheptanedioate <=> LL-2,6-Diaminoheptanedioate. N-Succinyl-LL-2,6-diaminoheptanedioate + H2O <=> Succinate + LL-2,6-Diaminoheptanedioate (R02734, EC 3.5.1.18). Catalysed by succinyl-diaminopimelate desuccinylase: pepV (JL105_00975), pepV (JL105_08510).
  meso-2,6-Diaminoheptanedioate <=> L-Lysine. meso-2,6-Diaminoheptanedioate <=> L-Lysine + CO2 (R00451, EC 4.1.1.20). Catalysed by diaminopimelate decarboxylase: lysA (JL105_00340).
  L-Fuculose 1-phosphate <=> (S)-Lactaldehyde + Glycerone phosphate. L-Fuculose 1-phosphate <=> Glycerone phosphate + (S)-Lactaldehyde (R02262, EC 4.1.2.17). Catalysed by L-fuculose-phosphate aldolase: JL105_02050.
  D-Fructose <=> D-Fructose 1-phosphate. Protein N(pi)-phospho-L-histidine + D-Fructose <=> Protein histidine + D-Fructose 1-phosphate (R03232, EC 2.7.1.202). Catalysed by fructose PTS system EIIA component: JL105_08830; fructose PTS system EIIB component: JL105_08825; fructose PTS system EIIBC or EIIC component: JL105_08820.
  Butanal <=> 1-Butanol. Butanal + NADH + H+ <=> 1-Butanol + NAD+ (R03544, EC 1.1.1.-). Catalysed by butanol dehydrogenase: JL105_02255, JL105_02285.
  Butanal <=> 1-Butanol. Butanal + NADPH + H+ <=> 1-Butanol + NADP+ (R03545, EC 1.1.1.-). Catalysed by butanol dehydrogenase: JL105_02255, JL105_02285.
  D-Allose 6-phosphate <=> D-Allulose 6-phosphate (R09030, EC 5.3.1.6). Catalysed by ribose 5-phosphate isomerase B: rpiB.
  2,3,4,5-Tetrahydrodipicolinate <=> (2S,4S)-4-Hydroxy-2,3,4,5-tetrahydrodipicolinate. 2,3,4,5-Tetrahydrodipicolinate + NAD+ + H2O <=> (2S,4S)-4-Hydroxy-2,3,4,5-tetrahydrodipicolinate + NADH + H+ (R04198, EC 1.17.1.8). Catalysed by 4-hydroxy-tetrahydrodipicolinate reductase: JL105_03210.
  2,3,4,5-Tetrahydrodipicolinate <=> (2S,4S)-4-Hydroxy-2,3,4,5-tetrahydrodipicolinate. 2,3,4,5-Tetrahydrodipicolinate + NADP+ + H2O <=> (2S,4S)-4-Hydroxy-2,3,4,5-tetrahydrodipicolinate + NADPH + H+ (R04199, EC 1.17.1.8). Catalysed by 4-hydroxy-tetrahydrodipicolinate reductase: JL105_03210.
  3-Sulfocatechol <=> 2-Hydroxymuconate. 3-Sulfocatechol + Oxygen + H2O <=> 2-Hydroxymuconate + Sulfite (R07795, EC 1.13.11.2). Catalysed by catechol 2,3-dioxygenase: JL105_08540.
  Chloroacetaldehyde <=> Chloroacetic acid. Chloroacetaldehyde + NAD+ + H2O <=> Chloroacetic acid + NADH + H+ (R05286, EC 1.2.1.3). Catalysed by aldehyde dehydrogenase (NAD+): JL105_10425.
  trans-3-Chloroallyl aldehyde <=> trans-3-Chloroacrylic acid. trans-3-Chloroallyl aldehyde + H2O <=> trans-3-Chloroacrylic acid + 2 H+ (R05237, EC 1.2.1.3). Catalysed by aldehyde dehydrogenase (NAD+): JL105_10425.
  cis-3-Chloroallyl aldehyde <=> cis-3-Chloroacrylic acid. cis-3-Chloroallyl aldehyde + H2O <=> cis-3-Chloroacrylic acid + 2 H+ (R05238, EC 1.2.1.3). Catalysed by aldehyde dehydrogenase (NAD+): JL105_10425.
  3-Vinylcatechol <=> 2-Hydroxy-6-oxoocta-2,4,7-trienoate. 3-Vinylcatechol + Oxygen <=> 2-Hydroxy-6-oxoocta-2,4,7-trienoate (R05404, EC 1.13.11.2). Catalysed by catechol 2,3-dioxygenase: JL105_08540.
  4-Chlorocatechol <=> 5-Chloro-2-hydroxymuconic semialdehyde. 4-Chlorocatechol + Oxygen <=> 5-Chloro-2-hydroxymuconic semialdehyde (R05406, EC 1.13.11.2). Catalysed by catechol 2,3-dioxygenase: JL105_08540.
  2-Phenylacetamide <=> Phenylacetic acid. 2-Phenylacetamide + H2O <=> Phenylacetic acid + Ammonia (R02540, EC 3.5.1.4). Catalysed by amidase: JL105_08155.
  Benzamide <=> Benzoate. Benzamide + H2O <=> Benzoate + Ammonia (R05590, EC 3.5.1.4). Catalysed by amidase: JL105_08155.

This pathway is Microbial metabolism in diverse environments - Keratinibaculum paraultunense.
KEGG pathway kpar01120
Class: Pathway map

Modules complete in this genome
  Pentose phosphate pathway, non-oxidative phase, fructose-6P => ribose-5P (M00007)
  Phosphate acetyltransferase-acetate kinase pathway, acetyl-CoA => acetate (M00579)
